Cardiolipin Biosynthesis CL(16:0/16:0/i-17:0/a-25:0) (SMP0664059)

Organism: Rattus norvegicus
Category: Metabolite Pathway / Metabolic
Propagated by homology from SMP0223544

Summary:
Cardiolipin (CL) is an important component of the inner mitochondrial membrane where it constitutes about 20% of the total lipid composition. It is essential for the optimal function of numerous enzymes that are involved in mitochondrial energy metabolism (Wikipedia). Cardiolipin biosynthesis occurs mainly in the mitochondria, but there also exists an alternative synthesis route for CDP-diacylglycerol that takes place in the endoplasmic reticulum. This second route may supplement this pathway. All membrane-localized enzymes are coloured dark green in the image. First, dihydroxyacetone phosphate (or glycerone phosphate) from glycolysis is used by the cytosolic enzyme glycerol-3-phosphate dehydrogenase [NAD(+)] to synthesize sn-glycerol 3-phosphate. Second, the mitochondrial outer membrane enzyme glycerol-3-phosphate acyltransferase esterifies an acyl-group to the sn-1 position of sn-glycerol 3-phosphate to form 1-acyl-sn-glycerol 3-phosphate (lysophosphatidic acid or LPA). Third, the enzyme 1-acyl-sn-glycerol-3-phosphate acyltransferase converts LPA into phosphatidic acid (PA or 1,2-diacyl-sn-glycerol 3-phosphate) by esterifying an acyl-group to the sn-2 position of the glycerol backbone. PA is then transferred to the inner mitochondrial membrane to continue cardiolipin synthesis. Fourth, magnesium-dependent phosphatidate cytidylyltransferase catalyzes the conversion of PA into CDP-diacylglycerol. Fifth, CDP-diacylglycerol--glycerol-3-phosphate 3-phosphatidyltransferase synthesizes phosphatidylglycerophosphate (PGP). Sixth, phosphatidylglycerophosphatase and protein-tyrosine phosphatase dephosphorylates PGP to form phosphatidylglycerol (PG). Last, cardiolipin synthase catalyzes the synthesis of cardiolipin by transferring a phosphatidyl group from a second CDP-diacylglycerol to PG. It requires a divalent metal cation cofactor.

References:
PMID 15057822, PMID 22673903, PMID 15489334, PMID 15632090